Isoquinoline alkaloid biosynthesis in Sulfolobus solfataricus (strain 98/2)
Subsystem of Path2Models BMID000000142834, a genome-scale metabolic model of Sulfolobus solfataricus (strain 98/2). It holds 3 reactions and 4 genes.
The model assigns no subsystems; reactions are grouped by the KEGG pathway of their KEGG reaction, so a group may be only a fragment of its pathway. Arrows are two-way because the pipeline did not curate directions.

reaction | equation | compartment | EC | gene rule | PMID
L-tyrosine:2-oxoglutarate aminotransferase | 2-oxoglutarate + L-tyrosine zwitterion ⇌ 3-(4-hydroxyphenyl)pyruvate + L-glutamate | intracellular | 2.6.1.1, 2.6.1.5, 2.6.1.57, 2.6.1.9 | Ssol_1877 or Ssol_1426 or Ssol_1656 | -
L-Tyrosine:oxygen oxidoreductase (deaminating) | H(+) + H2O + dioxygen + L-tyrosine zwitterion ⇌ H(+) + NH4(+) + 3-(4-hydroxyphenyl)pyruvate + hydrogen peroxide | intracellular | 1.4.3.2 | Ssol_1426 or Ssol_1656 or Ssol_1877 | -
4-(2-Aminoethyl)-1,2-benzenediol:oxygen oxidoreductase(deaminating)(flavin-containing) | H2O + dopamine + dioxygen ⇌ 3,4-dihydroxyphenylacetaldehyde + NH4(+) + hydrogen peroxide | intracellular | 1.4.3.21, 1.4.3.4, 1.4.3.6, 1.4.9.2 | Ssol_2477 | -

Genes: Ssol_1877, Ssol_1426, Ssol_1656, Ssol_2477